Biosynthesis of nucleotide sugars - Pichia kudriavzevii
KEGG pathway pkz01250
Organism: Pichia kudriavzevii (Eukaryotes > Fungi > Ascomycetes > Pichiomycetes)
Projected from a reference pathway through KEGG orthologs, so not all of it need apply to this organism.
Class: Pathway map

UDP-GlcNAc biosynthesis, eukaryotes, Fru-6P => UDP-GlcNAc (module M00892, complete in this genome)
1. D-Fructose 6-phosphate => D-Glucosamine 6-phosphate. L-Glutamine + D-Fructose 6-phosphate <=> L-Glutamate + D-Glucosamine 6-phosphate (R00768, EC 2.6.1.16). Catalysed by glutamine---fructose-6-phosphate transaminase (isomerizing): C5L36_0E02390.
2. D-Glucosamine 6-phosphate => N-Acetyl-D-glucosamine 6-phosphate. Acetyl-CoA + D-Glucosamine 6-phosphate <=> CoA + N-Acetyl-D-glucosamine 6-phosphate (R02058, EC 2.3.1.4). Catalysed by glucosamine-phosphate N-acetyltransferase: C5L36_0B07670.
3. N-Acetyl-D-glucosamine 6-phosphate <=> N-Acetyl-alpha-D-glucosamine 1-phosphate (R08193, EC 5.4.2.3). Catalysed by phosphoacetylglucosamine mutase: C5L36_0A01370.
4. N-Acetyl-alpha-D-glucosamine 1-phosphate => UDP-N-acetyl-alpha-D-glucosamine. UTP + N-Acetyl-alpha-D-glucosamine 1-phosphate <=> Diphosphate + UDP-N-acetyl-alpha-D-glucosamine (R00416, EC 2.7.7.23). Catalysed by UDP-N-acetylglucosamine/UDP-N-acetylgalactosamine diphosphorylase: C5L36_0A11350.

UDP-Glc biosynthesis, Glc => UDP-Glc (module M00549, complete in this genome)
1. alpha-D-Glucose => alpha-D-Glucose 6-phosphate. ATP + alpha-D-Glucose <=> ADP + alpha-D-Glucose 6-phosphate (R01786, EC 2.7.1.1). Catalysed by hexokinase: C5L36_0B08820, C5L36_0C00280, C5L36_0D03070, C5L36_0D05250.
2. alpha-D-Glucose 6-phosphate => D-Glucose 1-phosphate. D-Glucose 1-phosphate <=> alpha-D-Glucose 6-phosphate (R00959, EC 5.4.2.2). Catalysed by phosphoglucomutase: C5L36_0B06500, C5L36_0C01880.
3. D-Glucose 1-phosphate => UDP-glucose. UTP + D-Glucose 1-phosphate <=> Diphosphate + UDP-glucose (R00289, EC 2.7.7.9). Catalysed by UTP--glucose-1-phosphate uridylyltransferase: C5L36_0B08750.

GDP-Man biosynthesis, Man => GDP-Man (module M01015, complete in this genome)
1. D-Mannose => D-Mannose 6-phosphate. ATP + D-Mannose <=> ADP + D-Mannose 6-phosphate (R01326, EC 2.7.1.1). Catalysed by hexokinase: C5L36_0B08820, C5L36_0C00280, C5L36_0D03070, C5L36_0D05250.
2. D-Mannose 6-phosphate <=> D-Mannose 1-phosphate (R01818, EC 5.4.2.8). Catalysed by phosphomannomutase: C5L36_0B00170.
3. D-Mannose 1-phosphate => GDP-mannose. GTP + D-Mannose 1-phosphate <=> Diphosphate + GDP-mannose (R00885, EC 2.7.7.13). Catalysed by mannose-1-phosphate guanylyltransferase: C5L36_0A01810.

Further reactions
  D-Fructose 6-phosphate <=> D-Mannose 6-phosphate. D-Mannose 6-phosphate <=> D-Fructose 6-phosphate (R00772, EC 5.3.1.8). Catalysed by mannose-6-phosphate isomerase: C5L36_0C02740.
  N-Acetyl-alpha-D-galactosamine 1-phosphate => UDP-N-acetyl-D-galactosamine. UTP + N-Acetyl-alpha-D-galactosamine 1-phosphate <=> Diphosphate + UDP-N-acetyl-D-galactosamine (R10183, EC 2.7.7.83). Catalysed by UDP-N-acetylglucosamine/UDP-N-acetylgalactosamine diphosphorylase: C5L36_0A11350.
  myo-Inositol => D-Glucuronate. myo-Inositol + Oxygen <=> D-Glucuronate + H2O (R01184, EC 1.13.99.1). Catalysed by inositol oxygenase: C5L36_0B01460.
  alpha-D-Glucose 6-phosphate <=> D-Fructose 6-phosphate (R13199, EC 5.3.1.9). Catalysed by glucose-6-phosphate isomerase: C5L36_0B12160.
  D-Fructose => D-Fructose 6-phosphate. ATP + D-Fructose <=> ADP + D-Fructose 6-phosphate (R00760, EC 2.7.1.1). Catalysed by hexokinase: C5L36_0B08820, C5L36_0C00280, C5L36_0D03070, C5L36_0D05250.
  D-Glucosamine => D-Glucosamine 6-phosphate. ATP + D-Glucosamine <=> ADP + D-Glucosamine 6-phosphate (R01961, EC 2.7.1.1). Catalysed by hexokinase: C5L36_0B08820, C5L36_0C00280, C5L36_0D03070, C5L36_0D05250.

Modules complete in this genome
  UDP-Glc biosynthesis, Glc => UDP-Glc (M00549)
  UDP-GlcNAc biosynthesis, eukaryotes, Fru-6P => UDP-GlcNAc (M00892)
  GDP-Man biosynthesis, Man => GDP-Man (M01015)
  GDP-Man biosynthesis, Fru-6P => GDP-Man (M01000)
